Nostoc-punctiforme (paromita98/RECONSTRUCTION-OF-GENOME-SCALE-METABOLIC-MODEL): pentachlorophenol degradation
Organism: Nostoc punctiforme
4 reactions and 4 genes.

1. 3-oxoadipate:NAD+ oxidoreductase (rxn02141_c0), EC 1.3.1.32
   H+ + NADH + Maleylacetate => NAD + 3-Oxoadipate  (cytosol)
   Genes: NC_010628_1_1438454_1439893 or NC_010628_1_5750483_5749086 or NC_010628_1_6551377_6552798

2. 3-oxoadipate:NADP+ oxidoreductase (rxn02142_c0), EC 1.3.1.32
   H+ + NADPH + Maleylacetate => NADP + 3-Oxoadipate  (cytosol)
   Genes: NC_010628_1_1438454_1439893 or NC_010628_1_5750483_5749086 or NC_010628_1_6551377_6552798

3. rxn03702 (rxn03702_c0), EC 1.8.5.7
   2 GSH + Tetrachlorohydroquinone <=> H+ + Oxidized glutathione + Cl- + 2,3,6-Trichlorohydroquinone  (cytosol)
   Genes: NC_010628_1_3385194_3384400

4. maleylacetate reductase (rxn16086_c0), EC 1.3.1.32
   H+ + NADH + 5-Methylmaleylacetate => NAD + 2-Methyl-3-oxoadipate  (cytosol)
   Genes: NC_010628_1_1438454_1439893 or NC_010628_1_5750483_5749086 or NC_010628_1_6551377_6552798

Genes: NC_010628_1_1438454_1439893, NC_010628_1_5750483_5749086, NC_010628_1_6551377_6552798, NC_010628_1_3385194_3384400